Nitrotoluene degradation in Neisseria mucosa
Subsystem of 488.146 (emmamglass/PATHGENN), a genome-scale metabolic model of Neisseria mucosa. It holds 3 reactions and 3 genes.
The model file names no subsystems; reactions are grouped by the subsystem or pathway that their identifiers have in BiGG, VMH, KEGG or MetaCyc, so a group may be only a fragment of its pathway.
The model names genes by KEGG entries, such as mrs:Murru_2698. These are probably homologs, not this organism's own genes.

1. rxn07804 (rxn07804_c), EC 1.-.-.-
   Trinitrotoluene + 2 NADPH + 2 H+ <-> 4-Hydroxylamino-2,6-dinitrotoluene + H2O + 2 NADP  (cytosol)
   Genes: mrs:Murru_2698 or nsi:A6J88_06940 or nmj:NM96_01570

2. rxn07807 (rxn07807_c), EC 1.-.-.-
   2 NADH + 2 H+ + Trinitrotoluene <-> H2O + 2 NAD + 4-Hydroxylamino-2,6-dinitrotoluene  (cytosol)
   Genes: mrs:Murru_2698 or nsi:A6J88_06940 or nmj:NM96_01570

3. rxn07832 (rxn07832_c), EC 1.-.-.-
   2 NADH + 2 H+ + Trinitrotoluene <-> 2-Hydroxylamino-4,6-dinitrotoluene + H2O + 2 NAD  (cytosol)
   Genes: mrs:Murru_2698 or nsi:A6J88_06940 or nmj:NM96_01570

Genes: mrs:Murru_2698, nsi:A6J88_06940, nmj:NM96_01570